Methylglyoxal Metabolism in an organism or community that the file does not name
Subsystem of NT5014 (franciscozorrilla/melanie_screen_GEMs), a genome-scale metabolic model of an organism or community that the file does not name. It holds 5 reactions and 3 genes.
The model file names no subsystems; reactions are grouped by the subsystem or pathway that their identifiers have in BiGG, VMH, KEGG or MetaCyc, so a group may be only a fragment of its pathway.

reaction | equation | compartment | EC | gene rule | PMID
Methylglyoxal synthase | Dihydroxyacetone phosphate -> Methylglyoxal + Phosphate | cytosol | 4.2.3.3 | NZ_DS499577_1_735 or NZ_DS499579_1_244 (can also be spontaneous) | -
Glyoxalase III | H2O + Methylglyoxal -> H+ + D-Lactate | cytosol | 4.2.1.130 | - | -
L-Lactaldehyde:NADP+ 1-oxidoreductase | H+ + Methylglyoxal + NADPH -> L-Lactaldehyde + NADP+ | cytosol | 1.2.1.49 | - | -
Lactoylglutathione lyase | Reduced glutathione + Methylglyoxal -> (R)-S-Lactoylglutathione | cytosol | 4.4.1.5 | NZ_DS499579_1_476 | -
Hydroxyacylglutathione hydrolase | H2O + (R)-S-Lactoylglutathione -> Reduced glutathione + H+ + D-Lactate | cytosol | 3.1.2.6 | - | -